blankName (QuantitativeBiology/ai-hackathon-humangem): Pantothenate and CoA metabolism
Organism: Homo sapiens
25 reactions and 13 genes.

1. ATP:pantothenate 4'-phosphotransferase, EC 2.7.1.33, 2.7.1.34
   ATP + pantetheine -> ADP + H+ + phosphopantetheine  (mitochondria)
   Genes: PANK3 or PANK2 or PANK1
   Evidence: PMID 13163064, 15105273, 15659606

2. [Acyl-carrier-protein] 4'-pantetheine-phosphohydrolase, EC 3.1.4.14
   H+ + mitoApo-[ACP] + phosphopantetheine -> H2O + mitoACP  (mitochondria)
   Evidence: PMID 5553404, 5671058

3. ATP:pantetheine-4'-phosphate adenylyltransferase, EC 2.7.7.3
   ATP + H+ + phosphopantetheine -> dephospho-CoA + PPi  (mitochondria)
   Genes: COASY
   Evidence: PMID 11923312, 11994049, 13163064, 15893380

4. ATP:dephospho-CoA 3'-phosphotransferase, EC 2.7.1.24
   ATP + dephospho-CoA -> ADP + CoA + H+  (mitochondria)
   Genes: COASY
   Evidence: PMID 11923312, 11994049, 13163064, 15893380

5. ATP:pantothenate 4'-phosphotransferase, EC 2.7.1.33
   (R)-4-phosphopantothenoyl-cysteine + ADP + H+ <-> ATP + N-pantothenoylcysteine  (mitochondria)
   Genes: PANK3 or PANK2 or PANK1
   Evidence: PMID 10625688, 13630913, 15105273, 15659606, 16040613

6. N-[(R)-4'-Phosphopantothenoyl]-L-cysteine carboxy-lyase, EC 4.1.1.36
   (R)-4-phosphopantothenoyl-cysteine + H+ -> CO2 + phosphopantetheine  (mitochondria)
   Genes: PPCDC
   Evidence: PMID 11923312, 13630913, 15893380, 4459135, 6061681

7. MAR07731, EC 3.1.3.2
   CoA + H2O -> dephospho-CoA + Pi  (lysosome)
   Genes: ACP2

8. Pantothenate Kinase, Mitochondrial, EC 2.7.1.33
   ATP + pantothenate -> ADP + H+ + D-4-phosphopantothenate  (mitochondria)
   Genes: PANK2
   Evidence: PMID 11479594, 11923312, 12554685

9. Lysosomal Acid Phosphorylase (CoA)
   H2O + CoA -> Pi + dephospho-CoA  (extracellular)

10. Pyrophasphatase (Dephospho Coenzyme A, Extracellular)
   H2O + dephospho-CoA -> AMP + 2 H+ + phosphopantetheine  (extracellular)

11. Phosphatase, Extracellular
   H2O + phosphopantetheine -> Pi + pantetheine  (extracellular)

12. ATP:dephospho-CoA 3'-phosphotransferase, EC 2.7.1.24
   ATP + dephospho-CoA -> ADP + CoA + H+  (cytosol)
   Genes: COASY
   Evidence: PMID 11923312, 11994049, 13163064, 15893380

13. [Acyl-carrier-protein] 4'-pantetheine-phosphohydrolase, EC 3.1.4.14
   [ACP] + H2O -> apo-[ACP] + H+ + phosphopantetheine  (cytosol)
   Evidence: PMID 220505, 5671058

14. CoA:apo-[acyl-carrier-protein] pantetheinephosphotransferase, EC 2.7.8.-
   apo-[ACP] + CoA -> [ACP] + H+ + PAP  (cytosol)
   Genes: AASDHPPT
   Evidence: PMID 12815048, 4561013

15. N-[(R)-4'-Phosphopantothenoyl]-L-cysteine carboxy-lyase, EC 4.1.1.36
   (R)-4-phosphopantothenoyl-cysteine + H+ <-> CO2 + phosphopantetheine  (cytosol)
   Genes: PPCDC
   Evidence: PMID 11923312, 13630913, 15893380, 4459135, 6061681

16. ATP:pantetheine-4'-phosphate adenylyltransferase, EC 2.7.7.3
   ATP + H+ + phosphopantetheine -> dephospho-CoA + PPi  (cytosol)
   Genes: COASY
   Evidence: PMID 11923312, 11994049, 13163064, 15893380

17. Dephospho-CoA nucleotidohydrolase, EC 3.6.1.9
   dephospho-CoA + H2O -> AMP + 2 H+ + phosphopantetheine  (cytosol)
   Genes: ENPP3 or ENPP1
   Evidence: PMID 11579996, 11946484

18. pantetheine-4'-phosphate phosphohydrolase
   H2O + phosphopantetheine -> pantetheine + Pi  (cytosol)
   Genes: PANK4

19. ATP:pantothenate 4'-phosphotransferase, EC 2.7.1.33, 2.7.1.34
   ATP + pantetheine -> ADP + H+ + phosphopantetheine  (cytosol)
   Genes: PANK3 or PANK2 or PANK1
   Evidence: PMID 13163064, 15105273, 15659606

20. (R)-pantetheine amidohydrolase, EC 3.5.1.92
   H2O + pantetheine <-> cysteamine + pantothenate  (cytosol)
   Genes: VNN1 or VNN2
   Evidence: PMID 13163064

21. ATP:pantothenate 4'-phosphotransferase, EC 2.7.1.33
   ATP + pantothenate -> ADP + D-4-phosphopantothenate + H+  (cytosol)
   Genes: PANK3 or PANK2 or PANK1
   Evidence: PMID 10625688, 11923312, 13630913, 15105273, 15659606, 15893380, 16040613, 17242360, 2995137, 2999132, 4337331, 7084227

22. (R)-4'-phosphopantothenate:L-cysteine ligase, EC 6.3.2.5
   CTP + cysteine + D-4-phosphopantothenate -> (R)-4-phosphopantothenoyl-cysteine + CMP + H+ + PPi  (cytosol)
   Genes: PPCS
   Evidence: PMID 11923312, 12906824, 15893380

23. ATP:pantothenate 4'-phosphotransferase, EC 2.7.1.33
   (R)-4-phosphopantothenoyl-cysteine + ADP + H+ <-> ATP + N-pantothenoylcysteine  (cytosol)
   Genes: PANK3 or PANK2 or PANK1
   Evidence: PMID 10625688, 13630913, 15105273, 15659606, 16040613

24. N-((R)-Pantothenoyl)-L-cysteine carboxy-lyase, EC 4.1.1.30
   H+ + N-pantothenoylcysteine -> CO2 + pantetheine  (cytosol)
   Evidence: PMID 13163064

25. Phosphopantothenate-Cysteine Ligase, EC 3.1.3.4
   ATP + cysteine + D-4-phosphopantothenate -> (R)-4-phosphopantothenoyl-cysteine + AMP + H+ + PPi  (cytosol)
   Genes: PPCS